KBase model GCF_000016745.1, a genome-scale metabolic model of Geotalea uraniireducens Rf4: subsystems with one or two reactions
The model file names no subsystems; reactions are grouped by the subsystem or pathway that their identifiers have in BiGG, VMH, KEGG or MetaCyc, so a group may be only a fragment of its pathway.

1. Isochorismate pyruvate-hydrolase, EC 3.3.2.1
   H2O + Isochorismate -> Pyruvate + 2,3-Dihydroxy-2,3-dihydrobenzoate  (cytosol)
   Genes: GURA_RS06115 and GURA_RS00845 and GURA_RS04635
Subsystem: Biosynthesis of siderophore group nonribosomal peptides

1. Sulfate adenyltransferase
   H2O + ATP + GTP + Sulfate <-> Phosphate + PPi + GDP + H+ + APS  (cytosol)
   Genes: GURA_RS19490 and GURA_RS19500 and GURA_RS20015 and GURA_RS20020
2. O3-acetyl-L-serine:thiosulfate 2-amino-2-carboxyethyltransferase (reducing, L-cysteine-forming), EC 2.5.1.47, 2.5.1.49
   H2S2O3 + O-Acetyl-L-serine + trdrd -> Acetate + H+ + Sulfite + L-Cysteine + trdox  (cytosol)
   Genes: GURA_RS19880 and GURA_RS04180 and GURA_RS19645
Subsystem: Cysteine Metabolism

1. D-arabinose-5-phosphate aldose-ketose-isomerase, EC 5.3.1.13
   D-Arabinose5-phosphate <-> D-Ribulose5-phosphate  (cytosol)
   Genes: GURA_RS15150
Subsystem: superpathway of (Kdo)2-lipid A biosynthesis

1. diphosphate phosphohydrolase, EC 3.6.1.1
   H2O + PPi -> 2 Phosphate + H+  (cytosol)
   Genes: GURA_RS21140
Subsystem: (aminomethyl)phosphonate degradation

1. heptosyltransferase I (LPS core synthesis), EC 2.4.-.-
   3 H+ + kdo2-lipid a + ADP-L-glycero-D-manno-heptose <-> ADP + heptosyl-kdo2-lipidA  (cytosol)
   Genes: GURA_RS16355
2. heptosyltransferase II (LPS core synthesis), EC 2.-.-.-
   ADP-L-glycero-D-manno-heptose + heptosyl-kdo2-lipidA <-> ADP + heptosyl-heptosyl-kdo2-lipidA  (cytosol)
   Genes: GURA_RS16415 and GURA_RS02600 and GURA_RS19330 and GURA_RS16360
Subsystem: Lipid A-core biosynthesis (E. coli K-12)

1. ATP:acetate phosphotransferase, EC 2.7.2.1, 2.7.2.15
   ATP + Acetate <-> ADP + Acetylphosphate  (cytosol)
   Genes: GURA_RS02025 and GURA_RS17300 and GURA_RS13515
2. acetyl-CoA:phosphate acetyltransferase, EC 2.3.1.8
   Phosphate + Acetyl-CoA <-> CoA + Acetylphosphate  (cytosol)
   Genes: GURA_RS17295
Subsystem: Taurine and hypotaurine metabolism

1. H2Ot5
   H2O [cytosol] -> H2O [extracellular space]
Subsystem: Transport, Vacuolar

1. dihydroorotic acid (menaquinone-8), EC 1.3.3.1
   S-Dihydroorotate + Menaquinone 8 -> Orotate + Menaquinol 8  (cytosol)
   Genes: GURA_RS10905 and GURA_RS10900
Subsystem: Purine and Pyrimidine Biosynthesis

1. trans-hexaprenyltranstransferase, EC 2.5.1.-, 2.5.1.30
   Isopentenyldiphosphate + all-trans-Hexaprenyl diphosphate -> PPi + H+ + all-trans-Heptaprenyl diphosphate  (cytosol)
   Genes: GURA_RS19060
Subsystem: Teichoic acid biosynthesis

1. acyl-CoA:sn-glycerol-3-phosphate 1-O-acyltransferase, EC 2.3.1.15
   Glycerol-3-phosphate + strcoa -> CoA + 1-octadecanoyl-sn-glycerol 3-phosphate  (cytosol)
   Genes: GURA_RS19955 and GURA_RS09490
Subsystem: superpathway of phospholipid biosynthesis I (bacteria)

1. Undecaprenyl-diphospho-N-acetylmuramoyl-(N-acetylglucosamine)-, EC 6.3.1.2
   ATP + NH3 + Undecaprenyl-diphospho-N-acetylmuramoyl-(N-acetylglucosamine)-L-alanyl-D-glutamyl-L-lysyl-D-alanyl-D-alanine -> ADP + Phosphate + H+ + Undecaprenyl-diphospho-N-acetylmuramoyl-(N-acetylglucosamine)-L-alanyl-D-glutaminyl-L-lysyl-D-alanyl-D-alanine  (cytosol)
   Genes: GURA_RS11305
Subsystem: Peptidoglycan Metabolism

1. Acylamide aminohydrolase, EC 3.5.1.4
   H2O + Benzamide -> NH3 + Benzoate  (cytosol)
   Genes: GURA_RS07345 and GURA_RS01040
2. 4-Nitrophenyl phosphate phosphohydrolase, EC 3.1.3.1, 3.1.3.2, 3.1.3.41
   H2O + 4-Nitrophenyl phosphate -> Phosphate + PNP  (cytosol)
   Genes: GURA_RS14700
Subsystem: Aminobenzoate degradation

1. AMP,sulfite:thioredoxin-disulfide oxidoreductase(adenosine-5'-phosphosulfate-forming), EC 1.8.4.10
   APS + trdrd -> AMP + H+ + Sulfite + trdox  (cytosol)
   Genes: GURA_RS20025
2. adenosine 3',5'-bisphosphate,sulfite:oxidized-thioredoxin oxidoreductase (3'-phosphoadenosine-5'-phosphosulfate -forming), EC 1.8.4.8
   3-phosphoadenylylsulfate + trdrd -> Adenosine 3-5-bisphosphate + H+ + Sulfite + trdox  (cytosol)
   Genes: GURA_RS20025
Subsystem: Sulfur metabolism

1. UTP:alpha-D-glucose-1-phosphate uridylyltransferase, EC 2.7.7.9
   UTP + Glucose-1-phosphate <-> PPi + UDP-glucose  (cytosol)
   Genes: GURA_RS05990
Subsystem: Pentose and glucuronate interconversions

1. ATP:lipoate adenylyltransferase, EC 2.7.7.63
   ATP + Lipoate <-> PPi + Lipoyl-AMP  (cytosol)
   Genes: GURA_RS02035
Subsystem: Lipoic acid metabolism

1. Superoxide:superoxide oxidoreductase, EC 1.15.1.1
   2 H+ + 2 O2- -> O2 + H2O2  (cytosol)
   Genes: GURA_RS07390 or GURA_RS07390
Subsystem: superoxide radicals degradation

1. GTP 7,8-8,9-dihydrolase, EC 3.5.4.16
   H2O + GTP -> Formate + H+ + 7,8-Dihydroneopterin 3'-triphosphate  (cytosol)
   Genes: GURA_RS20575
2. 1,4-dihydroxy-2-naphthoate octaprenyltransferase, EC 2.5.1.74
   1-4-Dihydroxy-2-naphthoate + Farnesylfarnesylgeraniol -> CO2 + PPi + 2-Demethylmenaquinol 8  (cytosol)
Subsystem: superpathway of chorismate metabolism

1. fumarate reductase, EC 1.3.99.1
   Fumarate + Menaquinol 8 <-> Succinate + Menaquinone 8  (cytosol)
   Genes: GURA_RS16580 or GURA_RS04080 or (GURA_RS16580 and GURA_RS16575)
2. fumarate reductase, EC 1.3.99.1
   Fumarate + 2-Demethylmenaquinol 8 <-> Succinate + 2-Demethylmenaquinone 8  (cytosol)
   Genes: GURA_RS16580 or GURA_RS04080 or (GURA_RS16580 and GURA_RS16575)
Subsystem: Citric Acid Cycle

1. NADH dehydrogenase (ubiquinone-8 & 3.5 protons), EC 1.6.5.3
   NADH [cytosol] + 4.5 H+ [cytosol] + Ubiquinone-8 [cytosol] <-> NAD [cytosol] + 3.5 H+ [extracellular space] + Ubiquinol-8 [cytosol]
   Genes: GURA_RS08115 or (GURA_RS01645 and GURA_RS21560 and GURA_RS01705 and GURA_RS21570 and GURA_RS01610 and GURA_RS21565 and GURA_RS01660 and GURA_RS21575 and GURA_RS21550 and GURA_RS01670 and GURA_RS01675 and GURA_RS21535 and GURA_RS21525 and GURA_RS21515 and GURA_RS21540 and GURA_RS01710 and GURA_RS01650 and GURA_RS01605 and GURA_RS21520 and GURA_RS21580 and GURA_RS01655 and GURA_RS01715 and GURA_RS01690 and GURA_RS18545 and GURA_RS21555 and GURA_RS21545 and GURA_RS21530)
Subsystem: Oxidoreduction of electron transfer metabolites

1. Farnesyl diphosphate:Isopentenyl diphosphate farnesyl cistransferase, EC 2.5.1.-
   Isopentenyldiphosphate + Farnesyldiphosphate -> PPi + H+ + trans,trans,cis-Geranylgeranyl diphosphate  (cytosol)
   Genes: GURA_RS18990
Subsystem: rubber biosynthesis

1. acyl-CoA dehydrogenase (hexadecanoyl-CoA)
   NADH + H+ + (2E)-Hexadecenoyl-CoA -> NAD + Palmitoyl-CoA  (cytosol)
   Genes: GURA_RS16870 and GURA_RS08105
Subsystem: Lipids

1. L-cysteinylglycine dipeptidase, EC 3.4.11.1, 3.4.11.2, 3.4.11.23
   H2O + Cys-Gly <-> Glycine + L-Cysteine  (cytosol)
   Genes: GURA_RS05535 or GURA_RS21620 or GURA_RS09250
2. glutathione gamma-glutamylaminopeptidase, EC 2.3.2.2, 3.4.19.13
   L-Glutamate + Cys-Gly -> H2O + GSH  (cytosol)
Subsystem: Glutathione metabolism

1. F(1)-ATPase, EC 3.6.3.14, 7.1.2.2
   ADP [cytosol] + Phosphate [cytosol] + 4 H+ [extracellular space] <-> H2O [cytosol] + ATP [cytosol] + 3 H+ [cytosol]
   Genes: GURA_RS21660 and GURA_RS21595 and GURA_RS21670 and GURA_RS21680 and GURA_RS21675 and GURA_RS21665
Subsystem: ATP biosynthesis

1. S-adenosyl-L-methionine:uroporphyrinogen-III C-methyltransferase, EC 2.1.1.107
   S-Adenosyl-L-methionine + UroporphyrinogenIII <-> S-Adenosyl-homocysteine + H+ + Precorrin 1  (cytosol)
   Genes: GURA_RS01845
2. S-adenosyl-L-methionine:precorrin-1 C-methyltransferase, EC 2.1.1.107
   S-Adenosyl-L-methionine + Precorrin 1 <-> S-Adenosyl-homocysteine + Precorrin 2  (cytosol)
   Genes: GURA_RS01845
Subsystem: adenosylcobalamin biosynthesis II (aerobic)

1. alanine racemase, EC 5.1.1.1
   L-Alanine <-> D-Alanine  (cytosol)
   Genes: GURA_RS19600
2. D-AlanineD-Alanine ligase (ADP-forming), EC 6.3.2.4
   ATP + 2 D-Alanine -> ADP + Phosphate + H+ + Ala-Ala  (cytosol)
Subsystem: D-Alanine metabolism

1. Acetoacetate:CoA ligase (AMP-forming), EC 6.2.1.16
   ATP + CoA + Acetoacetate -> PPi + AMP + H+ + Acetoacetyl-CoA  (cytosol)
   Genes: GURA_RS11945 and GURA_RS08090 and GURA_RS08015
Subsystem: Butanoate metabolism

1. succinyl-CoA:acetoacetate CoA-transferase, EC 2.8.3.5
   Succinyl-CoA + Acetoacetate <-> Succinate + Acetoacetyl-CoA  (cytosol)
   Genes: GURA_RS22150 or GURA_RS22155
Subsystem: Synthesis and degradation of ketone bodies

1. geranylgeranyl-diphosphate:isopentenyl-diphosphate transtransferase, EC 2.5.1.81
   Isopentenyldiphosphate + Geranylgeranyl diphosphate -> PPi + H+ + pendp  (cytosol)
   Genes: GURA_RS19060
Subsystem: ophiobolin F biosynthesis

1. UDP-N-acetyl-D-glucosamine:undecaprenyl-phosphate N-acetyl-D-glucosamine phosphotransferase, EC 2.7.8.33
   UDP-N-acetylglucosamine + Undecaprenylphosphate <-> UMP + Undecaprenyl diphospho N-acetyl-glucosamine  (cytosol)
   Genes: GURA_RS13160
Subsystem: enterobacterial common antigen biosynthesis

1. fumarate reductase complex (i.e. FRD, involved in anaerobic respiration, repressed in aerobic respiration), EC 1.3.5.1, 1.3.99.1
   Succinate + Ubiquinone-8 <-> Fumarate + Ubiquinol-8  (cytosol)
   Genes: GURA_RS16580 or GURA_RS04080 or (GURA_RS16580 and GURA_RS16575)
Subsystem: aerobic respiration I (cytochrome c)

1. PPTT, EC 2.5.1.-, 2.5.1.33
   Isopentenyldiphosphate + pendp -> PPi + H+ + all-trans-Hexaprenyl diphosphate  (cytosol)
   Genes: GURA_RS19060
Subsystem: Quinone Biosynthesis

1. ATP:selenide, water phosphotransferase, EC 2.7.9.3
   H2O + ATP + Selenide <-> Phosphate + AMP + 2 H+ + Selenophosphate  (cytosol)
   Genes: GURA_RS19595
Subsystem: Selenocompound metabolism

1. trans-2-hexenoyl-CoA  reductase (NAD+), EC 1.3.1.44
   NADH + H+ + (2E)-Hexenoyl-CoA -> NAD + Hexanoyl-CoA  (cytosol)
   Genes: GURA_RS16870 and GURA_RS08105
Subsystem: pyruvate fermentation to hexanol (engineered)

1. D-Fructose 6-phosphate:D-glyceraldehyde-3-phosphate glycolaldehyde transferase, EC 2.2.1.1
   D-fructose-6-phosphate + Glyceraldehyde3-phosphate <-> D-Xylulose5-phosphate + D-Erythrose4-phosphate  (cytosol)
   Genes: (GURA_RS04275 and GURA_RS04915) or GURA_RS02520 or GURA_RS02515
Subsystem: Carbon fixation in photosynthetic organisms

1. acyl-coenzyme A ligase, EC 6.2.1.3
   ATP + CoA + ocdca -> PPi + AMP + H+ + strcoa  (cytosol)
   Genes: GURA_RS08090 and GURA_RS11945 and GURA_RS08015
2. acyl-coenzyme A ligase, EC 6.2.1.3
   ATP + CoA + Myristic acid -> PPi + AMP + H+ + Myristoyl-CoA  (cytosol)
   Genes: GURA_RS08090 and GURA_RS11945 and GURA_RS08015
Subsystem: long-chain fatty acid activation

1. O-Succinyl-L-homoserine succinate-lyase (adding cysteine), EC 2.5.1.48
   Succinate + H+ + Cystathionine <-> L-Cysteine + O-Succinyl-L-homoserine  (cytosol)
   Genes: GURA_RS19640
Subsystem: Methionine and cysteine metabolism

1. 3-Hydroxy-2-methylpropanoate:NAD+ oxidoreductase, EC 1.1.1.31
   NAD + 3-Hydroxyisobutyrate <-> NADH + H+ + 3-Oxo-2-methylpropanoate  (cytosol)
   Genes: GURA_RS08095
2. 3-isopropylmalate dehydrogenase
   NAD + 2-Isopropylmalate -> NADH + CO2 + 4MOP  (cytosol)
Subsystem: Valine, leucine, and isoleucine metabolism

1. 2-oxoglutarate synthase (rev), EC 1.2.7.3
   CO2 + H+ + Succinyl-CoA + Reducedferredoxin <-> CoA + 2-Oxoglutarate + Oxidizedferredoxin  (cytosol)
   Genes: (GURA_RS11115 and GURA_RS11370) or (GURA_RS11105 and GURA_RS11360) or (GURA_RS11110 and GURA_RS11365) or GURA_RS11120
Subsystem: Central Metabolism

1. Succinate:(acceptor) oxidoreductase, EC 1.3.99.1
   Fumarate + FADH2 -> FAD + Succinate + H+  (cytosol)
   Genes: (GURA_RS16580 and GURA_RS16575) or GURA_RS04080
Subsystem: Carbon fixation pathways in prokaryotes

1. Glycerol:NAD+ oxidoreductase, EC 1.1.1.-, 1.1.1.1, 1.1.1.21
   NAD + Glycerol <-> NADH + H+ + D-Glyceraldehyde  (cytosol)
   Genes: GURA_RS00090 and GURA_RS12140 and GURA_RS18015 and GURA_RS18220 and GURA_RS18035 and GURA_RS12310 and GURA_RS18190 and GURA_RS06110
2. ATP:glycerol 3-phosphotransferase, EC 2.7.1.30
   ATP + Glycerol -> ADP + H+ + Glycerol-3-phosphate  (cytosol)
Subsystem: Glycerolipid metabolism

1. 2-Oxoglutarate dehydrogenase complex, EC 1.2.1.M9, 1.2.4.2, 1.8.1.4
   NAD + CoA + 2-Oxoglutarate <-> NADH + CO2 + Succinyl-CoA  (cytosol)
   Genes: GURA_RS06430 or GURA_RS06450 or GURA_RS06435
Subsystem: superpathway of cytosolic glycolysis (plants), pyruvate dehydrogenase and TCA cycle

1. AMID5, EC 3.5.1.4
   H2O + Acrylamide -> NH3 + Acrylate  (cytosol)
   Genes: GURA_RS07345 and GURA_RS01040
Subsystem: Styrene degradation

1. adenylate kinase (Inorganic triphosphate)
   AMP + Triphosphate <-> ADP + PPi  (cytosol)
   Genes: GURA_RS05530
Subsystem: Nucleotide Metabolism

1. arsenite transporter via uniport
   Arsenite [cytosol] <-> Arsenite [extracellular space]
   Genes: GURA_RS07050
Subsystem: arsenic detoxification (mammals)

1. (S)-dihydroorotate:quinone oxidoreductase, EC 1.3.3.1, 1.3.5.2
   S-Dihydroorotate + Ubiquinone-8 -> Orotate + Ubiquinol-8  (cytosol)
   Genes: GURA_RS10905 and GURA_RS10900
Subsystem: superpathway of histidine, purine, and pyrimidine biosynthesis

1. Potassium uptake, EC 1.A.1.-.-
   K+ [extracellular space] <-> K+ [cytosol]
   Genes: GURA_RS10475
Subsystem: Transport, Outer Membrane Porin

1. Indole-3-acetamide amidohydrolase, EC 3.5.1.4
   H2O + Indole-3-acetamide -> NH3 + Indoleacetate  (cytosol)
   Genes: GURA_RS07345 and GURA_RS01040
Subsystem: Tryptophan metabolism

1. ATP:Sedoheptulose 7-phosphate 1-phosphotransferase, EC 2.7.1.11
   ATP + Sedoheptulose7-phosphate <-> ADP + H+ + Sedoheptulose 1,7-bisphosphate  (cytosol)
   Genes: GURA_RS08645 and GURA_RS10530
Subsystem: sedoheptulose bisphosphate bypass

1. S-adenosyl-L-methionine:(E)-prop-1-ene-1,2,3-tricarboxylate 2'-O-methyltransferase, EC 2.1.1.144
   S-Adenosyl-L-methionine + trans-Aconitate <-> S-Adenosyl-homocysteine + (E)-3-(Methoxycarbonyl)pent-2-enedioate  (cytosol)
   Genes: GURA_RS03995
Subsystem: Alternate Carbon

1. glycinamide ribonucleotide transformylase, EC 2.1.2.-
   ATP + Formate + GAR -> ADP + Phosphate + H+ + N-Formyl-GAR  (cytosol)
   Genes: GURA_RS01550
Subsystem: superpathway of purine nucleotides de novo biosynthesis II

1. fatty-acid--CoA ligase (octadecenoate)
   ATP + CoA + octadecenoate -> PPi + AMP + Octadecenoyl-CoA  (cytosol)
   Genes: GURA_RS08090 and GURA_RS11945 and GURA_RS08015
Subsystem: Fatty acid activation

1. Amylomaltase (maltohexaose), EC 2.4.1.25
   Maltose + Maltohexaose <-> D-Glucose + Maltoheptaose  (cytosol)
   Genes: GURA_RS16555
Subsystem: Alternate Carbon Metabolism

1. Fatty acid biosynthesis (n-C18:0)
   16 NADPH + 15 H+ + Acetoacetyl-ACP + 7 Malonyl-acyl-carrierprotein- -> 8 H2O + 16 NADP + 7 CO2 + 7 ACP + Octadecanoyl-ACP  (cytosol)
Subsystem: Fatty acid synthesis

1. 4-Hydroxybenzaldehyde:NADP+ oxidoreductase, EC 1.2.1.7
   H2O + NADP + p-Hydroxybenzaldehyde -> NADPH + 2 H+ + 4-Hydroxybenzoate  (cytosol)
Subsystem: Toluene degradation

1. L-Aspartate-4-semialdehyde hydro-lyase (adding pyruvate and cyclizing), EC 4.2.1.52
   Pyruvate + L-Aspartate4-semialdehyde -> 2 H2O + H+ + Dihydrodipicolinate  (cytosol)
Subsystem: L-lysine biosynthesis I